Diacylglycerol O-acyltransferase (Diacylglycerol O-acyltransferase 1, Dgat1, UniProt Q9ERM3) (part 20 of 33)

Organism: Rattus norvegicus

Reactions catalysed
DG(20:4(5Z,8Z,11Z,14Z)/20:4(5Z,8Z,11Z,14Z)/0:0) + Nervonoyl-CoA => TG(20:4(5Z,8Z,11Z,14Z)/20:4(5Z,8Z,11Z,14Z)/24:1(15Z)) + Coenzyme A
DG(20:4(5Z,8Z,11Z,14Z)/20:4(8Z,11Z,14Z,17Z)/0:0) + Eicosatetraenoyl-CoA => TG(20:4(5Z,8Z,11Z,14Z)/20:4(8Z,11Z,14Z,17Z)/20:4(8Z,11Z,14Z,17Z)) + Coenzyme A
DG(20:4(5Z,8Z,11Z,14Z)/20:4(8Z,11Z,14Z,17Z)/0:0) + Eicosapentaenoyl-CoA => TG(20:4(5Z,8Z,11Z,14Z)/20:4(8Z,11Z,14Z,17Z)/20:5(5Z,8Z,11Z,14Z,17Z)) + Coenzyme A
DG(20:4(5Z,8Z,11Z,14Z)/20:4(8Z,11Z,14Z,17Z)/0:0) + Docosanoyl-CoA => TG(20:4(5Z,8Z,11Z,14Z)/20:4(8Z,11Z,14Z,17Z)/22:0) + Coenzyme A
DG(20:4(5Z,8Z,11Z,14Z)/20:4(8Z,11Z,14Z,17Z)/0:0) + Erucoyl-CoA => TG(20:4(5Z,8Z,11Z,14Z)/20:4(8Z,11Z,14Z,17Z)/22:1(13Z)) + Coenzyme A
DG(20:4(5Z,8Z,11Z,14Z)/20:4(8Z,11Z,14Z,17Z)/0:0) + Docosadienoyl-CoA => TG(20:4(5Z,8Z,11Z,14Z)/20:4(8Z,11Z,14Z,17Z)/22:2(13Z,16Z)) + Coenzyme A
DG(20:4(5Z,8Z,11Z,14Z)/20:4(8Z,11Z,14Z,17Z)/0:0) + Adrenoyl-CoA => TG(20:4(5Z,8Z,11Z,14Z)/20:4(8Z,11Z,14Z,17Z)/22:4(7Z,10Z,13Z,16Z)) + Coenzyme A
DG(20:4(5Z,8Z,11Z,14Z)/20:4(8Z,11Z,14Z,17Z)/0:0) + Osbondoyl-CoA => TG(20:4(5Z,8Z,11Z,14Z)/20:4(8Z,11Z,14Z,17Z)/22:5(4Z,7Z,10Z,13Z,16Z)) + Coenzyme A
DG(20:4(5Z,8Z,11Z,14Z)/20:4(8Z,11Z,14Z,17Z)/0:0) + Clupanodonoyl-CoA => TG(20:4(5Z,8Z,11Z,14Z)/20:4(8Z,11Z,14Z,17Z)/22:5(7Z,10Z,13Z,16Z,19Z)) + Coenzyme A
DG(20:4(5Z,8Z,11Z,14Z)/20:4(8Z,11Z,14Z,17Z)/0:0) + Docosahexaenoyl-CoA => TG(20:4(5Z,8Z,11Z,14Z)/20:4(8Z,11Z,14Z,17Z)/22:6(4Z,7Z,10Z,13Z,16Z,19Z)) + Coenzyme A
DG(20:4(5Z,8Z,11Z,14Z)/20:4(8Z,11Z,14Z,17Z)/0:0) + Tetracosanoyl-CoA   => TG(20:4(5Z,8Z,11Z,14Z)/20:4(8Z,11Z,14Z,17Z)/24:0) + Coenzyme A
DG(20:4(5Z,8Z,11Z,14Z)/20:4(8Z,11Z,14Z,17Z)/0:0) + Nervonoyl-CoA => TG(20:4(5Z,8Z,11Z,14Z)/20:4(8Z,11Z,14Z,17Z)/24:1(15Z)) + Coenzyme A
DG(20:4(5Z,8Z,11Z,14Z)/20:5(5Z,8Z,11Z,14Z,17Z)/0:0) + Eicosapentaenoyl-CoA => TG(20:4(5Z,8Z,11Z,14Z)/20:5(5Z,8Z,11Z,14Z,17Z)/20:5(5Z,8Z,11Z,14Z,17Z)) + Coenzyme A
DG(20:4(5Z,8Z,11Z,14Z)/20:5(5Z,8Z,11Z,14Z,17Z)/0:0) + Docosanoyl-CoA => TG(20:4(5Z,8Z,11Z,14Z)/20:5(5Z,8Z,11Z,14Z,17Z)/22:0) + Coenzyme A
DG(20:4(5Z,8Z,11Z,14Z)/20:5(5Z,8Z,11Z,14Z,17Z)/0:0) + Erucoyl-CoA => TG(20:4(5Z,8Z,11Z,14Z)/20:5(5Z,8Z,11Z,14Z,17Z)/22:1(13Z)) + Coenzyme A
DG(20:4(5Z,8Z,11Z,14Z)/20:5(5Z,8Z,11Z,14Z,17Z)/0:0) + Docosadienoyl-CoA => TG(20:4(5Z,8Z,11Z,14Z)/20:5(5Z,8Z,11Z,14Z,17Z)/22:2(13Z,16Z)) + Coenzyme A
DG(20:4(5Z,8Z,11Z,14Z)/20:5(5Z,8Z,11Z,14Z,17Z)/0:0) + Adrenoyl-CoA => TG(20:4(5Z,8Z,11Z,14Z)/20:5(5Z,8Z,11Z,14Z,17Z)/22:4(7Z,10Z,13Z,16Z)) + Coenzyme A
DG(20:4(5Z,8Z,11Z,14Z)/20:5(5Z,8Z,11Z,14Z,17Z)/0:0) + Osbondoyl-CoA => TG(20:4(5Z,8Z,11Z,14Z)/20:5(5Z,8Z,11Z,14Z,17Z)/22:5(4Z,7Z,10Z,13Z,16Z)) + Coenzyme A
DG(20:4(5Z,8Z,11Z,14Z)/20:5(5Z,8Z,11Z,14Z,17Z)/0:0) + Clupanodonoyl-CoA => TG(20:4(5Z,8Z,11Z,14Z)/20:5(5Z,8Z,11Z,14Z,17Z)/22:5(7Z,10Z,13Z,16Z,19Z)) + Coenzyme A
DG(20:4(5Z,8Z,11Z,14Z)/20:5(5Z,8Z,11Z,14Z,17Z)/0:0) + Docosahexaenoyl-CoA => TG(20:4(5Z,8Z,11Z,14Z)/20:5(5Z,8Z,11Z,14Z,17Z)/22:6(4Z,7Z,10Z,13Z,16Z,19Z)) + Coenzyme A
DG(20:4(5Z,8Z,11Z,14Z)/20:5(5Z,8Z,11Z,14Z,17Z)/0:0) + Tetracosanoyl-CoA   => TG(20:4(5Z,8Z,11Z,14Z)/20:5(5Z,8Z,11Z,14Z,17Z)/24:0) + Coenzyme A
DG(20:4(5Z,8Z,11Z,14Z)/20:5(5Z,8Z,11Z,14Z,17Z)/0:0) + Nervonoyl-CoA => TG(20:4(5Z,8Z,11Z,14Z)/20:5(5Z,8Z,11Z,14Z,17Z)/24:1(15Z)) + Coenzyme A
DG(20:4(5Z,8Z,11Z,14Z)/22:0/0:0) + Docosanoyl-CoA => TG(20:4(5Z,8Z,11Z,14Z)/22:0/22:0) + Coenzyme A
DG(20:4(5Z,8Z,11Z,14Z)/22:0/0:0) + Erucoyl-CoA => TG(20:4(5Z,8Z,11Z,14Z)/22:0/22:1(13Z)) + Coenzyme A
DG(20:4(5Z,8Z,11Z,14Z)/22:0/0:0) + Docosadienoyl-CoA => TG(20:4(5Z,8Z,11Z,14Z)/22:0/22:2(13Z,16Z)) + Coenzyme A
DG(20:4(5Z,8Z,11Z,14Z)/22:0/0:0) + Adrenoyl-CoA => TG(20:4(5Z,8Z,11Z,14Z)/22:0/22:4(7Z,10Z,13Z,16Z)) + Coenzyme A
DG(20:4(5Z,8Z,11Z,14Z)/22:0/0:0) + Osbondoyl-CoA => TG(20:4(5Z,8Z,11Z,14Z)/22:0/22:5(4Z,7Z,10Z,13Z,16Z)) + Coenzyme A
DG(20:4(5Z,8Z,11Z,14Z)/22:0/0:0) + Clupanodonoyl-CoA => TG(20:4(5Z,8Z,11Z,14Z)/22:0/22:5(7Z,10Z,13Z,16Z,19Z)) + Coenzyme A
DG(20:4(5Z,8Z,11Z,14Z)/22:0/0:0) + Docosahexaenoyl-CoA => TG(20:4(5Z,8Z,11Z,14Z)/22:0/22:6(4Z,7Z,10Z,13Z,16Z,19Z)) + Coenzyme A
DG(20:4(5Z,8Z,11Z,14Z)/22:0/0:0) + Tetracosanoyl-CoA   => TG(20:4(5Z,8Z,11Z,14Z)/22:0/24:0) + Coenzyme A
DG(20:4(5Z,8Z,11Z,14Z)/22:0/0:0) + Nervonoyl-CoA => TG(20:4(5Z,8Z,11Z,14Z)/22:0/24:1(15Z)) + Coenzyme A
DG(20:4(5Z,8Z,11Z,14Z)/22:1(13Z)/0:0) + Erucoyl-CoA => TG(20:4(5Z,8Z,11Z,14Z)/22:1(13Z)/22:1(13Z)) + Coenzyme A
DG(20:4(5Z,8Z,11Z,14Z)/22:1(13Z)/0:0) + Docosadienoyl-CoA => TG(20:4(5Z,8Z,11Z,14Z)/22:1(13Z)/22:2(13Z,16Z)) + Coenzyme A
DG(20:4(5Z,8Z,11Z,14Z)/22:1(13Z)/0:0) + Adrenoyl-CoA => TG(20:4(5Z,8Z,11Z,14Z)/22:1(13Z)/22:4(7Z,10Z,13Z,16Z)) + Coenzyme A
DG(20:4(5Z,8Z,11Z,14Z)/22:1(13Z)/0:0) + Osbondoyl-CoA => TG(20:4(5Z,8Z,11Z,14Z)/22:1(13Z)/22:5(4Z,7Z,10Z,13Z,16Z)) + Coenzyme A
DG(20:4(5Z,8Z,11Z,14Z)/22:1(13Z)/0:0) + Clupanodonoyl-CoA => TG(20:4(5Z,8Z,11Z,14Z)/22:1(13Z)/22:5(7Z,10Z,13Z,16Z,19Z)) + Coenzyme A
DG(20:4(5Z,8Z,11Z,14Z)/22:1(13Z)/0:0) + Docosahexaenoyl-CoA => TG(20:4(5Z,8Z,11Z,14Z)/22:1(13Z)/22:6(4Z,7Z,10Z,13Z,16Z,19Z)) + Coenzyme A
DG(20:4(5Z,8Z,11Z,14Z)/22:1(13Z)/0:0) + Tetracosanoyl-CoA   => TG(20:4(5Z,8Z,11Z,14Z)/22:1(13Z)/24:0) + Coenzyme A
DG(20:4(5Z,8Z,11Z,14Z)/22:1(13Z)/0:0) + Nervonoyl-CoA => TG(20:4(5Z,8Z,11Z,14Z)/22:1(13Z)/24:1(15Z)) + Coenzyme A
DG(20:4(5Z,8Z,11Z,14Z)/22:2(13Z,16Z)/0:0) + Docosadienoyl-CoA => TG(20:4(5Z,8Z,11Z,14Z)/22:2(13Z,16Z)/22:2(13Z,16Z)) + Coenzyme A
DG(20:4(5Z,8Z,11Z,14Z)/22:2(13Z,16Z)/0:0) + Adrenoyl-CoA => TG(20:4(5Z,8Z,11Z,14Z)/22:2(13Z,16Z)/22:4(7Z,10Z,13Z,16Z)) + Coenzyme A
DG(20:4(5Z,8Z,11Z,14Z)/22:2(13Z,16Z)/0:0) + Osbondoyl-CoA => TG(20:4(5Z,8Z,11Z,14Z)/22:2(13Z,16Z)/22:5(4Z,7Z,10Z,13Z,16Z)) + Coenzyme A
DG(20:4(5Z,8Z,11Z,14Z)/22:2(13Z,16Z)/0:0) + Clupanodonoyl-CoA => TG(20:4(5Z,8Z,11Z,14Z)/22:2(13Z,16Z)/22:5(7Z,10Z,13Z,16Z,19Z)) + Coenzyme A
DG(20:4(5Z,8Z,11Z,14Z)/22:2(13Z,16Z)/0:0) + Docosahexaenoyl-CoA => TG(20:4(5Z,8Z,11Z,14Z)/22:2(13Z,16Z)/22:6(4Z,7Z,10Z,13Z,16Z,19Z)) + Coenzyme A
DG(20:4(5Z,8Z,11Z,14Z)/22:2(13Z,16Z)/0:0) + Tetracosanoyl-CoA   => TG(20:4(5Z,8Z,11Z,14Z)/22:2(13Z,16Z)/24:0) + Coenzyme A
DG(20:4(5Z,8Z,11Z,14Z)/22:2(13Z,16Z)/0:0) + Nervonoyl-CoA => TG(20:4(5Z,8Z,11Z,14Z)/22:2(13Z,16Z)/24:1(15Z)) + Coenzyme A
DG(20:4(5Z,8Z,11Z,14Z)/22:4(7Z,10Z,13Z,16Z)/0:0) + Adrenoyl-CoA => TG(20:4(5Z,8Z,11Z,14Z)/22:4(7Z,10Z,13Z,16Z)/22:4(7Z,10Z,13Z,16Z)) + Coenzyme A
DG(20:4(5Z,8Z,11Z,14Z)/22:4(7Z,10Z,13Z,16Z)/0:0) + Osbondoyl-CoA => TG(20:4(5Z,8Z,11Z,14Z)/22:4(7Z,10Z,13Z,16Z)/22:5(4Z,7Z,10Z,13Z,16Z)) + Coenzyme A
DG(20:4(5Z,8Z,11Z,14Z)/22:4(7Z,10Z,13Z,16Z)/0:0) + Clupanodonoyl-CoA => TG(20:4(5Z,8Z,11Z,14Z)/22:4(7Z,10Z,13Z,16Z)/22:5(7Z,10Z,13Z,16Z,19Z)) + Coenzyme A
DG(20:4(5Z,8Z,11Z,14Z)/22:4(7Z,10Z,13Z,16Z)/0:0) + Docosahexaenoyl-CoA => TG(20:4(5Z,8Z,11Z,14Z)/22:4(7Z,10Z,13Z,16Z)/22:6(4Z,7Z,10Z,13Z,16Z,19Z)) + Coenzyme A
DG(20:4(5Z,8Z,11Z,14Z)/22:4(7Z,10Z,13Z,16Z)/0:0) + Tetracosanoyl-CoA   => TG(20:4(5Z,8Z,11Z,14Z)/22:4(7Z,10Z,13Z,16Z)/24:0) + Coenzyme A
DG(20:4(5Z,8Z,11Z,14Z)/22:4(7Z,10Z,13Z,16Z)/0:0) + Nervonoyl-CoA => TG(20:4(5Z,8Z,11Z,14Z)/22:4(7Z,10Z,13Z,16Z)/24:1(15Z)) + Coenzyme A
DG(20:4(5Z,8Z,11Z,14Z)/22:5(4Z,7Z,10Z,13Z,16Z)/0:0) + Osbondoyl-CoA => TG(20:4(5Z,8Z,11Z,14Z)/22:5(4Z,7Z,10Z,13Z,16Z)/22:5(4Z,7Z,10Z,13Z,16Z)) + Coenzyme A
DG(20:4(5Z,8Z,11Z,14Z)/22:5(4Z,7Z,10Z,13Z,16Z)/0:0) + Clupanodonoyl-CoA => TG(20:4(5Z,8Z,11Z,14Z)/22:5(4Z,7Z,10Z,13Z,16Z)/22:5(7Z,10Z,13Z,16Z,19Z)) + Coenzyme A
DG(20:4(5Z,8Z,11Z,14Z)/22:5(4Z,7Z,10Z,13Z,16Z)/0:0) + Docosahexaenoyl-CoA => TG(20:4(5Z,8Z,11Z,14Z)/22:5(4Z,7Z,10Z,13Z,16Z)/22:6(4Z,7Z,10Z,13Z,16Z,19Z)) + Coenzyme A
DG(20:4(5Z,8Z,11Z,14Z)/22:5(4Z,7Z,10Z,13Z,16Z)/0:0) + Tetracosanoyl-CoA   => TG(20:4(5Z,8Z,11Z,14Z)/22:5(4Z,7Z,10Z,13Z,16Z)/24:0) + Coenzyme A
DG(20:4(5Z,8Z,11Z,14Z)/22:5(4Z,7Z,10Z,13Z,16Z)/0:0) + Nervonoyl-CoA => TG(20:4(5Z,8Z,11Z,14Z)/22:5(4Z,7Z,10Z,13Z,16Z)/24:1(15Z)) + Coenzyme A
DG(20:4(5Z,8Z,11Z,14Z)/22:5(7Z,10Z,13Z,16Z,19Z)/0:0) + Clupanodonoyl-CoA => TG(20:4(5Z,8Z,11Z,14Z)/22:5(7Z,10Z,13Z,16Z,19Z)/22:5(7Z,10Z,13Z,16Z,19Z)) + Coenzyme A
DG(20:4(5Z,8Z,11Z,14Z)/22:5(7Z,10Z,13Z,16Z,19Z)/0:0) + Docosahexaenoyl-CoA => TG(20:4(5Z,8Z,11Z,14Z)/22:5(7Z,10Z,13Z,16Z,19Z)/22:6(4Z,7Z,10Z,13Z,16Z,19Z)) + Coenzyme A
DG(20:4(5Z,8Z,11Z,14Z)/22:5(7Z,10Z,13Z,16Z,19Z)/0:0) + Tetracosanoyl-CoA   => TG(20:4(5Z,8Z,11Z,14Z)/22:5(7Z,10Z,13Z,16Z,19Z)/24:0) + Coenzyme A
DG(20:4(5Z,8Z,11Z,14Z)/22:5(7Z,10Z,13Z,16Z,19Z)/0:0) + Nervonoyl-CoA => TG(20:4(5Z,8Z,11Z,14Z)/22:5(7Z,10Z,13Z,16Z,19Z)/24:1(15Z)) + Coenzyme A
DG(20:4(5Z,8Z,11Z,14Z)/22:6(4Z,7Z,10Z,13Z,16Z,19Z)/0:0) + Docosahexaenoyl-CoA => TG(20:4(5Z,8Z,11Z,14Z)/22:6(4Z,7Z,10Z,13Z,16Z,19Z)/22:6(4Z,7Z,10Z,13Z,16Z,19Z)) + Coenzyme A
DG(20:4(5Z,8Z,11Z,14Z)/22:6(4Z,7Z,10Z,13Z,16Z,19Z)/0:0) + Tetracosanoyl-CoA   => TG(20:4(5Z,8Z,11Z,14Z)/22:6(4Z,7Z,10Z,13Z,16Z,19Z)/24:0) + Coenzyme A
DG(20:4(5Z,8Z,11Z,14Z)/22:6(4Z,7Z,10Z,13Z,16Z,19Z)/0:0) + Nervonoyl-CoA => TG(20:4(5Z,8Z,11Z,14Z)/22:6(4Z,7Z,10Z,13Z,16Z,19Z)/24:1(15Z)) + Coenzyme A
DG(20:4(5Z,8Z,11Z,14Z)/24:0/0:0) + Tetracosanoyl-CoA   => TG(20:4(5Z,8Z,11Z,14Z)/24:0/24:0) + Coenzyme A
DG(20:4(5Z,8Z,11Z,14Z)/24:0/0:0) + Nervonoyl-CoA => TG(20:4(5Z,8Z,11Z,14Z)/24:0/24:1(15Z)) + Coenzyme A
DG(20:4(5Z,8Z,11Z,14Z)/24:1(15Z)/0:0) + Nervonoyl-CoA => TG(20:4(5Z,8Z,11Z,14Z)/24:1(15Z)/24:1(15Z)) + Coenzyme A
DG(20:4(8Z,11Z,14Z,17Z)/20:4(8Z,11Z,14Z,17Z)/0:0) + Eicosatetraenoyl-CoA => TG(20:4(8Z,11Z,14Z,17Z)/20:4(8Z,11Z,14Z,17Z)/20:4(8Z,11Z,14Z,17Z)) + Coenzyme A
DG(20:4(8Z,11Z,14Z,17Z)/20:4(8Z,11Z,14Z,17Z)/0:0) + Eicosapentaenoyl-CoA => TG(20:4(8Z,11Z,14Z,17Z)/20:4(8Z,11Z,14Z,17Z)/20:5(5Z,8Z,11Z,14Z,17Z)) + Coenzyme A
DG(20:4(8Z,11Z,14Z,17Z)/20:4(8Z,11Z,14Z,17Z)/0:0) + Docosanoyl-CoA => TG(20:4(8Z,11Z,14Z,17Z)/20:4(8Z,11Z,14Z,17Z)/22:0) + Coenzyme A
DG(20:4(8Z,11Z,14Z,17Z)/20:4(8Z,11Z,14Z,17Z)/0:0) + Erucoyl-CoA => TG(20:4(8Z,11Z,14Z,17Z)/20:4(8Z,11Z,14Z,17Z)/22:1(13Z)) + Coenzyme A
DG(20:4(8Z,11Z,14Z,17Z)/20:4(8Z,11Z,14Z,17Z)/0:0) + Docosadienoyl-CoA => TG(20:4(8Z,11Z,14Z,17Z)/20:4(8Z,11Z,14Z,17Z)/22:2(13Z,16Z)) + Coenzyme A
DG(20:4(8Z,11Z,14Z,17Z)/20:4(8Z,11Z,14Z,17Z)/0:0) + Adrenoyl-CoA => TG(20:4(8Z,11Z,14Z,17Z)/20:4(8Z,11Z,14Z,17Z)/22:4(7Z,10Z,13Z,16Z)) + Coenzyme A
DG(20:4(8Z,11Z,14Z,17Z)/20:4(8Z,11Z,14Z,17Z)/0:0) + Osbondoyl-CoA => TG(20:4(8Z,11Z,14Z,17Z)/20:4(8Z,11Z,14Z,17Z)/22:5(4Z,7Z,10Z,13Z,16Z)) + Coenzyme A
DG(20:4(8Z,11Z,14Z,17Z)/20:4(8Z,11Z,14Z,17Z)/0:0) + Clupanodonoyl-CoA => TG(20:4(8Z,11Z,14Z,17Z)/20:4(8Z,11Z,14Z,17Z)/22:5(7Z,10Z,13Z,16Z,19Z)) + Coenzyme A
DG(20:4(8Z,11Z,14Z,17Z)/20:4(8Z,11Z,14Z,17Z)/0:0) + Docosahexaenoyl-CoA => TG(20:4(8Z,11Z,14Z,17Z)/20:4(8Z,11Z,14Z,17Z)/22:6(4Z,7Z,10Z,13Z,16Z,19Z)) + Coenzyme A
DG(20:4(8Z,11Z,14Z,17Z)/20:4(8Z,11Z,14Z,17Z)/0:0) + Tetracosanoyl-CoA   => TG(20:4(8Z,11Z,14Z,17Z)/20:4(8Z,11Z,14Z,17Z)/24:0) + Coenzyme A
DG(20:4(8Z,11Z,14Z,17Z)/20:4(8Z,11Z,14Z,17Z)/0:0) + Nervonoyl-CoA => TG(20:4(8Z,11Z,14Z,17Z)/20:4(8Z,11Z,14Z,17Z)/24:1(15Z)) + Coenzyme A
DG(20:4(8Z,11Z,14Z,17Z)/20:5(5Z,8Z,11Z,14Z,17Z)/0:0) + Eicosapentaenoyl-CoA => TG(20:4(8Z,11Z,14Z,17Z)/20:5(5Z,8Z,11Z,14Z,17Z)/20:5(5Z,8Z,11Z,14Z,17Z)) + Coenzyme A
DG(20:4(8Z,11Z,14Z,17Z)/20:5(5Z,8Z,11Z,14Z,17Z)/0:0) + Docosanoyl-CoA => TG(20:4(8Z,11Z,14Z,17Z)/20:5(5Z,8Z,11Z,14Z,17Z)/22:0) + Coenzyme A
DG(20:4(8Z,11Z,14Z,17Z)/20:5(5Z,8Z,11Z,14Z,17Z)/0:0) + Erucoyl-CoA => TG(20:4(8Z,11Z,14Z,17Z)/20:5(5Z,8Z,11Z,14Z,17Z)/22:1(13Z)) + Coenzyme A
DG(20:4(8Z,11Z,14Z,17Z)/20:5(5Z,8Z,11Z,14Z,17Z)/0:0) + Docosadienoyl-CoA => TG(20:4(8Z,11Z,14Z,17Z)/20:5(5Z,8Z,11Z,14Z,17Z)/22:2(13Z,16Z)) + Coenzyme A
DG(20:4(8Z,11Z,14Z,17Z)/20:5(5Z,8Z,11Z,14Z,17Z)/0:0) + Adrenoyl-CoA => TG(20:4(8Z,11Z,14Z,17Z)/20:5(5Z,8Z,11Z,14Z,17Z)/22:4(7Z,10Z,13Z,16Z)) + Coenzyme A
DG(20:4(8Z,11Z,14Z,17Z)/20:5(5Z,8Z,11Z,14Z,17Z)/0:0) + Osbondoyl-CoA => TG(20:4(8Z,11Z,14Z,17Z)/20:5(5Z,8Z,11Z,14Z,17Z)/22:5(4Z,7Z,10Z,13Z,16Z)) + Coenzyme A
DG(20:4(8Z,11Z,14Z,17Z)/20:5(5Z,8Z,11Z,14Z,17Z)/0:0) + Clupanodonoyl-CoA => TG(20:4(8Z,11Z,14Z,17Z)/20:5(5Z,8Z,11Z,14Z,17Z)/22:5(7Z,10Z,13Z,16Z,19Z)) + Coenzyme A
DG(20:4(8Z,11Z,14Z,17Z)/20:5(5Z,8Z,11Z,14Z,17Z)/0:0) + Docosahexaenoyl-CoA => TG(20:4(8Z,11Z,14Z,17Z)/20:5(5Z,8Z,11Z,14Z,17Z)/22:6(4Z,7Z,10Z,13Z,16Z,19Z)) + Coenzyme A
DG(20:4(8Z,11Z,14Z,17Z)/20:5(5Z,8Z,11Z,14Z,17Z)/0:0) + Tetracosanoyl-CoA   => TG(20:4(8Z,11Z,14Z,17Z)/20:5(5Z,8Z,11Z,14Z,17Z)/24:0) + Coenzyme A
DG(20:4(8Z,11Z,14Z,17Z)/20:5(5Z,8Z,11Z,14Z,17Z)/0:0) + Nervonoyl-CoA => TG(20:4(8Z,11Z,14Z,17Z)/20:5(5Z,8Z,11Z,14Z,17Z)/24:1(15Z)) + Coenzyme A
DG(20:4(8Z,11Z,14Z,17Z)/22:0/0:0) + Docosanoyl-CoA => TG(20:4(8Z,11Z,14Z,17Z)/22:0/22:0) + Coenzyme A
DG(20:4(8Z,11Z,14Z,17Z)/22:0/0:0) + Erucoyl-CoA => TG(20:4(8Z,11Z,14Z,17Z)/22:0/22:1(13Z)) + Coenzyme A
DG(20:4(8Z,11Z,14Z,17Z)/22:0/0:0) + Docosadienoyl-CoA => TG(20:4(8Z,11Z,14Z,17Z)/22:0/22:2(13Z,16Z)) + Coenzyme A
DG(20:4(8Z,11Z,14Z,17Z)/22:0/0:0) + Adrenoyl-CoA => TG(20:4(8Z,11Z,14Z,17Z)/22:0/22:4(7Z,10Z,13Z,16Z)) + Coenzyme A
DG(20:4(8Z,11Z,14Z,17Z)/22:0/0:0) + Osbondoyl-CoA => TG(20:4(8Z,11Z,14Z,17Z)/22:0/22:5(4Z,7Z,10Z,13Z,16Z)) + Coenzyme A
DG(20:4(8Z,11Z,14Z,17Z)/22:0/0:0) + Clupanodonoyl-CoA => TG(20:4(8Z,11Z,14Z,17Z)/22:0/22:5(7Z,10Z,13Z,16Z,19Z)) + Coenzyme A
DG(20:4(8Z,11Z,14Z,17Z)/22:0/0:0) + Docosahexaenoyl-CoA => TG(20:4(8Z,11Z,14Z,17Z)/22:0/22:6(4Z,7Z,10Z,13Z,16Z,19Z)) + Coenzyme A
DG(20:4(8Z,11Z,14Z,17Z)/22:0/0:0) + Tetracosanoyl-CoA   => TG(20:4(8Z,11Z,14Z,17Z)/22:0/24:0) + Coenzyme A
DG(20:4(8Z,11Z,14Z,17Z)/22:0/0:0) + Nervonoyl-CoA => TG(20:4(8Z,11Z,14Z,17Z)/22:0/24:1(15Z)) + Coenzyme A
DG(20:4(8Z,11Z,14Z,17Z)/22:1(13Z)/0:0) + Erucoyl-CoA => TG(20:4(8Z,11Z,14Z,17Z)/22:1(13Z)/22:1(13Z)) + Coenzyme A
DG(20:4(8Z,11Z,14Z,17Z)/22:1(13Z)/0:0) + Docosadienoyl-CoA => TG(20:4(8Z,11Z,14Z,17Z)/22:1(13Z)/22:2(13Z,16Z)) + Coenzyme A
DG(20:4(8Z,11Z,14Z,17Z)/22:1(13Z)/0:0) + Adrenoyl-CoA => TG(20:4(8Z,11Z,14Z,17Z)/22:1(13Z)/22:4(7Z,10Z,13Z,16Z)) + Coenzyme A
DG(20:4(8Z,11Z,14Z,17Z)/22:1(13Z)/0:0) + Osbondoyl-CoA => TG(20:4(8Z,11Z,14Z,17Z)/22:1(13Z)/22:5(4Z,7Z,10Z,13Z,16Z)) + Coenzyme A
DG(20:4(8Z,11Z,14Z,17Z)/22:1(13Z)/0:0) + Clupanodonoyl-CoA => TG(20:4(8Z,11Z,14Z,17Z)/22:1(13Z)/22:5(7Z,10Z,13Z,16Z,19Z)) + Coenzyme A
DG(20:4(8Z,11Z,14Z,17Z)/22:1(13Z)/0:0) + Docosahexaenoyl-CoA => TG(20:4(8Z,11Z,14Z,17Z)/22:1(13Z)/22:6(4Z,7Z,10Z,13Z,16Z,19Z)) + Coenzyme A
DG(20:4(8Z,11Z,14Z,17Z)/22:1(13Z)/0:0) + Tetracosanoyl-CoA   => TG(20:4(8Z,11Z,14Z,17Z)/22:1(13Z)/24:0) + Coenzyme A
DG(20:4(8Z,11Z,14Z,17Z)/22:1(13Z)/0:0) + Nervonoyl-CoA => TG(20:4(8Z,11Z,14Z,17Z)/22:1(13Z)/24:1(15Z)) + Coenzyme A
DG(20:4(8Z,11Z,14Z,17Z)/22:2(13Z,16Z)/0:0) + Docosadienoyl-CoA => TG(20:4(8Z,11Z,14Z,17Z)/22:2(13Z,16Z)/22:2(13Z,16Z)) + Coenzyme A
DG(20:4(8Z,11Z,14Z,17Z)/22:2(13Z,16Z)/0:0) + Adrenoyl-CoA => TG(20:4(8Z,11Z,14Z,17Z)/22:2(13Z,16Z)/22:4(7Z,10Z,13Z,16Z)) + Coenzyme A
DG(20:4(8Z,11Z,14Z,17Z)/22:2(13Z,16Z)/0:0) + Osbondoyl-CoA => TG(20:4(8Z,11Z,14Z,17Z)/22:2(13Z,16Z)/22:5(4Z,7Z,10Z,13Z,16Z)) + Coenzyme A
DG(20:4(8Z,11Z,14Z,17Z)/22:2(13Z,16Z)/0:0) + Clupanodonoyl-CoA => TG(20:4(8Z,11Z,14Z,17Z)/22:2(13Z,16Z)/22:5(7Z,10Z,13Z,16Z,19Z)) + Coenzyme A
DG(20:4(8Z,11Z,14Z,17Z)/22:2(13Z,16Z)/0:0) + Docosahexaenoyl-CoA => TG(20:4(8Z,11Z,14Z,17Z)/22:2(13Z,16Z)/22:6(4Z,7Z,10Z,13Z,16Z,19Z)) + Coenzyme A
DG(20:4(8Z,11Z,14Z,17Z)/22:2(13Z,16Z)/0:0) + Tetracosanoyl-CoA   => TG(20:4(8Z,11Z,14Z,17Z)/22:2(13Z,16Z)/24:0) + Coenzyme A
DG(20:4(8Z,11Z,14Z,17Z)/22:2(13Z,16Z)/0:0) + Nervonoyl-CoA => TG(20:4(8Z,11Z,14Z,17Z)/22:2(13Z,16Z)/24:1(15Z)) + Coenzyme A
DG(20:4(8Z,11Z,14Z,17Z)/22:4(7Z,10Z,13Z,16Z)/0:0) + Adrenoyl-CoA => TG(20:4(8Z,11Z,14Z,17Z)/22:4(7Z,10Z,13Z,16Z)/22:4(7Z,10Z,13Z,16Z)) + Coenzyme A
DG(20:4(8Z,11Z,14Z,17Z)/22:4(7Z,10Z,13Z,16Z)/0:0) + Osbondoyl-CoA => TG(20:4(8Z,11Z,14Z,17Z)/22:4(7Z,10Z,13Z,16Z)/22:5(4Z,7Z,10Z,13Z,16Z)) + Coenzyme A
DG(20:4(8Z,11Z,14Z,17Z)/22:4(7Z,10Z,13Z,16Z)/0:0) + Clupanodonoyl-CoA => TG(20:4(8Z,11Z,14Z,17Z)/22:4(7Z,10Z,13Z,16Z)/22:5(7Z,10Z,13Z,16Z,19Z)) + Coenzyme A
DG(20:4(8Z,11Z,14Z,17Z)/22:4(7Z,10Z,13Z,16Z)/0:0) + Docosahexaenoyl-CoA => TG(20:4(8Z,11Z,14Z,17Z)/22:4(7Z,10Z,13Z,16Z)/22:6(4Z,7Z,10Z,13Z,16Z,19Z)) + Coenzyme A
DG(20:4(8Z,11Z,14Z,17Z)/22:4(7Z,10Z,13Z,16Z)/0:0) + Tetracosanoyl-CoA   => TG(20:4(8Z,11Z,14Z,17Z)/22:4(7Z,10Z,13Z,16Z)/24:0) + Coenzyme A
DG(20:4(8Z,11Z,14Z,17Z)/22:4(7Z,10Z,13Z,16Z)/0:0) + Nervonoyl-CoA => TG(20:4(8Z,11Z,14Z,17Z)/22:4(7Z,10Z,13Z,16Z)/24:1(15Z)) + Coenzyme A
DG(20:4(8Z,11Z,14Z,17Z)/22:5(4Z,7Z,10Z,13Z,16Z)/0:0) + Osbondoyl-CoA => TG(20:4(8Z,11Z,14Z,17Z)/22:5(4Z,7Z,10Z,13Z,16Z)/22:5(4Z,7Z,10Z,13Z,16Z)) + Coenzyme A
DG(20:4(8Z,11Z,14Z,17Z)/22:5(4Z,7Z,10Z,13Z,16Z)/0:0) + Clupanodonoyl-CoA => TG(20:4(8Z,11Z,14Z,17Z)/22:5(4Z,7Z,10Z,13Z,16Z)/22:5(7Z,10Z,13Z,16Z,19Z)) + Coenzyme A
DG(20:4(8Z,11Z,14Z,17Z)/22:5(4Z,7Z,10Z,13Z,16Z)/0:0) + Docosahexaenoyl-CoA => TG(20:4(8Z,11Z,14Z,17Z)/22:5(4Z,7Z,10Z,13Z,16Z)/22:6(4Z,7Z,10Z,13Z,16Z,19Z)) + Coenzyme A
DG(20:4(8Z,11Z,14Z,17Z)/22:5(4Z,7Z,10Z,13Z,16Z)/0:0) + Tetracosanoyl-CoA   => TG(20:4(8Z,11Z,14Z,17Z)/22:5(4Z,7Z,10Z,13Z,16Z)/24:0) + Coenzyme A
DG(20:4(8Z,11Z,14Z,17Z)/22:5(4Z,7Z,10Z,13Z,16Z)/0:0) + Nervonoyl-CoA => TG(20:4(8Z,11Z,14Z,17Z)/22:5(4Z,7Z,10Z,13Z,16Z)/24:1(15Z)) + Coenzyme A
DG(20:4(8Z,11Z,14Z,17Z)/22:5(7Z,10Z,13Z,16Z,19Z)/0:0) + Clupanodonoyl-CoA => TG(20:4(8Z,11Z,14Z,17Z)/22:5(7Z,10Z,13Z,16Z,19Z)/22:5(7Z,10Z,13Z,16Z,19Z)) + Coenzyme A
DG(20:4(8Z,11Z,14Z,17Z)/22:5(7Z,10Z,13Z,16Z,19Z)/0:0) + Docosahexaenoyl-CoA => TG(20:4(8Z,11Z,14Z,17Z)/22:5(7Z,10Z,13Z,16Z,19Z)/22:6(4Z,7Z,10Z,13Z,16Z,19Z)) + Coenzyme A
DG(20:4(8Z,11Z,14Z,17Z)/22:5(7Z,10Z,13Z,16Z,19Z)/0:0) + Tetracosanoyl-CoA   => TG(20:4(8Z,11Z,14Z,17Z)/22:5(7Z,10Z,13Z,16Z,19Z)/24:0) + Coenzyme A
DG(20:4(8Z,11Z,14Z,17Z)/22:5(7Z,10Z,13Z,16Z,19Z)/0:0) + Nervonoyl-CoA => TG(20:4(8Z,11Z,14Z,17Z)/22:5(7Z,10Z,13Z,16Z,19Z)/24:1(15Z)) + Coenzyme A
DG(20:4(8Z,11Z,14Z,17Z)/22:6(4Z,7Z,10Z,13Z,16Z,19Z)/0:0) + Docosahexaenoyl-CoA => TG(20:4(8Z,11Z,14Z,17Z)/22:6(4Z,7Z,10Z,13Z,16Z,19Z)/22:6(4Z,7Z,10Z,13Z,16Z,19Z)) + Coenzyme A
DG(20:4(8Z,11Z,14Z,17Z)/22:6(4Z,7Z,10Z,13Z,16Z,19Z)/0:0) + Tetracosanoyl-CoA   => TG(20:4(8Z,11Z,14Z,17Z)/22:6(4Z,7Z,10Z,13Z,16Z,19Z)/24:0) + Coenzyme A
DG(20:4(8Z,11Z,14Z,17Z)/22:6(4Z,7Z,10Z,13Z,16Z,19Z)/0:0) + Nervonoyl-CoA => TG(20:4(8Z,11Z,14Z,17Z)/22:6(4Z,7Z,10Z,13Z,16Z,19Z)/24:1(15Z)) + Coenzyme A
DG(20:4(8Z,11Z,14Z,17Z)/24:0/0:0) + Tetracosanoyl-CoA   => TG(20:4(8Z,11Z,14Z,17Z)/24:0/24:0) + Coenzyme A
DG(20:4(8Z,11Z,14Z,17Z)/24:0/0:0) + Nervonoyl-CoA => TG(20:4(8Z,11Z,14Z,17Z)/24:0/24:1(15Z)) + Coenzyme A
DG(20:4(8Z,11Z,14Z,17Z)/24:1(15Z)/0:0) + Nervonoyl-CoA => TG(20:4(8Z,11Z,14Z,17Z)/24:1(15Z)/24:1(15Z)) + Coenzyme A
DG(20:5(5Z,8Z,11Z,14Z,17Z)/20:5(5Z,8Z,11Z,14Z,17Z)/0:0) + Eicosapentaenoyl-CoA => TG(20:5(5Z,8Z,11Z,14Z,17Z)/20:5(5Z,8Z,11Z,14Z,17Z)/20:5(5Z,8Z,11Z,14Z,17Z)) + Coenzyme A
DG(20:5(5Z,8Z,11Z,14Z,17Z)/20:5(5Z,8Z,11Z,14Z,17Z)/0:0) + Docosanoyl-CoA => TG(20:5(5Z,8Z,11Z,14Z,17Z)/20:5(5Z,8Z,11Z,14Z,17Z)/22:0) + Coenzyme A
DG(20:5(5Z,8Z,11Z,14Z,17Z)/20:5(5Z,8Z,11Z,14Z,17Z)/0:0) + Erucoyl-CoA => TG(20:5(5Z,8Z,11Z,14Z,17Z)/20:5(5Z,8Z,11Z,14Z,17Z)/22:1(13Z)) + Coenzyme A
DG(20:5(5Z,8Z,11Z,14Z,17Z)/20:5(5Z,8Z,11Z,14Z,17Z)/0:0) + Docosadienoyl-CoA => TG(20:5(5Z,8Z,11Z,14Z,17Z)/20:5(5Z,8Z,11Z,14Z,17Z)/22:2(13Z,16Z)) + Coenzyme A
DG(20:5(5Z,8Z,11Z,14Z,17Z)/20:5(5Z,8Z,11Z,14Z,17Z)/0:0) + Adrenoyl-CoA => TG(20:5(5Z,8Z,11Z,14Z,17Z)/20:5(5Z,8Z,11Z,14Z,17Z)/22:4(7Z,10Z,13Z,16Z)) + Coenzyme A
DG(20:5(5Z,8Z,11Z,14Z,17Z)/20:5(5Z,8Z,11Z,14Z,17Z)/0:0) + Osbondoyl-CoA => TG(20:5(5Z,8Z,11Z,14Z,17Z)/20:5(5Z,8Z,11Z,14Z,17Z)/22:5(4Z,7Z,10Z,13Z,16Z)) + Coenzyme A
DG(20:5(5Z,8Z,11Z,14Z,17Z)/20:5(5Z,8Z,11Z,14Z,17Z)/0:0) + Clupanodonoyl-CoA => TG(20:5(5Z,8Z,11Z,14Z,17Z)/20:5(5Z,8Z,11Z,14Z,17Z)/22:5(7Z,10Z,13Z,16Z,19Z)) + Coenzyme A
DG(20:5(5Z,8Z,11Z,14Z,17Z)/20:5(5Z,8Z,11Z,14Z,17Z)/0:0) + Docosahexaenoyl-CoA => TG(20:5(5Z,8Z,11Z,14Z,17Z)/20:5(5Z,8Z,11Z,14Z,17Z)/22:6(4Z,7Z,10Z,13Z,16Z,19Z)) + Coenzyme A
DG(20:5(5Z,8Z,11Z,14Z,17Z)/20:5(5Z,8Z,11Z,14Z,17Z)/0:0) + Tetracosanoyl-CoA   => TG(20:5(5Z,8Z,11Z,14Z,17Z)/20:5(5Z,8Z,11Z,14Z,17Z)/24:0) + Coenzyme A
DG(20:5(5Z,8Z,11Z,14Z,17Z)/20:5(5Z,8Z,11Z,14Z,17Z)/0:0) + Nervonoyl-CoA => TG(20:5(5Z,8Z,11Z,14Z,17Z)/20:5(5Z,8Z,11Z,14Z,17Z)/24:1(15Z)) + Coenzyme A
DG(20:5(5Z,8Z,11Z,14Z,17Z)/22:0/0:0) + Docosanoyl-CoA => TG(20:5(5Z,8Z,11Z,14Z,17Z)/22:0/22:0) + Coenzyme A
DG(20:5(5Z,8Z,11Z,14Z,17Z)/22:0/0:0) + Erucoyl-CoA => TG(20:5(5Z,8Z,11Z,14Z,17Z)/22:0/22:1(13Z)) + Coenzyme A
DG(20:5(5Z,8Z,11Z,14Z,17Z)/22:0/0:0) + Docosadienoyl-CoA => TG(20:5(5Z,8Z,11Z,14Z,17Z)/22:0/22:2(13Z,16Z)) + Coenzyme A
DG(20:5(5Z,8Z,11Z,14Z,17Z)/22:0/0:0) + Adrenoyl-CoA => TG(20:5(5Z,8Z,11Z,14Z,17Z)/22:0/22:4(7Z,10Z,13Z,16Z)) + Coenzyme A
DG(20:5(5Z,8Z,11Z,14Z,17Z)/22:0/0:0) + Osbondoyl-CoA => TG(20:5(5Z,8Z,11Z,14Z,17Z)/22:0/22:5(4Z,7Z,10Z,13Z,16Z)) + Coenzyme A
DG(20:5(5Z,8Z,11Z,14Z,17Z)/22:0/0:0) + Clupanodonoyl-CoA => TG(20:5(5Z,8Z,11Z,14Z,17Z)/22:0/22:5(7Z,10Z,13Z,16Z,19Z)) + Coenzyme A
DG(20:5(5Z,8Z,11Z,14Z,17Z)/22:0/0:0) + Docosahexaenoyl-CoA => TG(20:5(5Z,8Z,11Z,14Z,17Z)/22:0/22:6(4Z,7Z,10Z,13Z,16Z,19Z)) + Coenzyme A
DG(20:5(5Z,8Z,11Z,14Z,17Z)/22:0/0:0) + Tetracosanoyl-CoA   => TG(20:5(5Z,8Z,11Z,14Z,17Z)/22:0/24:0) + Coenzyme A
DG(20:5(5Z,8Z,11Z,14Z,17Z)/22:0/0:0) + Nervonoyl-CoA => TG(20:5(5Z,8Z,11Z,14Z,17Z)/22:0/24:1(15Z)) + Coenzyme A
DG(20:5(5Z,8Z,11Z,14Z,17Z)/22:1(13Z)/0:0) + Erucoyl-CoA => TG(20:5(5Z,8Z,11Z,14Z,17Z)/22:1(13Z)/22:1(13Z)) + Coenzyme A
DG(20:5(5Z,8Z,11Z,14Z,17Z)/22:1(13Z)/0:0) + Docosadienoyl-CoA => TG(20:5(5Z,8Z,11Z,14Z,17Z)/22:1(13Z)/22:2(13Z,16Z)) + Coenzyme A
DG(20:5(5Z,8Z,11Z,14Z,17Z)/22:1(13Z)/0:0) + Adrenoyl-CoA => TG(20:5(5Z,8Z,11Z,14Z,17Z)/22:1(13Z)/22:4(7Z,10Z,13Z,16Z)) + Coenzyme A
DG(20:5(5Z,8Z,11Z,14Z,17Z)/22:1(13Z)/0:0) + Osbondoyl-CoA => TG(20:5(5Z,8Z,11Z,14Z,17Z)/22:1(13Z)/22:5(4Z,7Z,10Z,13Z,16Z)) + Coenzyme A
DG(20:5(5Z,8Z,11Z,14Z,17Z)/22:1(13Z)/0:0) + Clupanodonoyl-CoA => TG(20:5(5Z,8Z,11Z,14Z,17Z)/22:1(13Z)/22:5(7Z,10Z,13Z,16Z,19Z)) + Coenzyme A
DG(20:5(5Z,8Z,11Z,14Z,17Z)/22:1(13Z)/0:0) + Docosahexaenoyl-CoA => TG(20:5(5Z,8Z,11Z,14Z,17Z)/22:1(13Z)/22:6(4Z,7Z,10Z,13Z,16Z,19Z)) + Coenzyme A
DG(20:5(5Z,8Z,11Z,14Z,17Z)/22:1(13Z)/0:0) + Tetracosanoyl-CoA   => TG(20:5(5Z,8Z,11Z,14Z,17Z)/22:1(13Z)/24:0) + Coenzyme A
DG(20:5(5Z,8Z,11Z,14Z,17Z)/22:1(13Z)/0:0) + Nervonoyl-CoA => TG(20:5(5Z,8Z,11Z,14Z,17Z)/22:1(13Z)/24:1(15Z)) + Coenzyme A
DG(20:5(5Z,8Z,11Z,14Z,17Z)/22:2(13Z,16Z)/0:0) + Docosadienoyl-CoA => TG(20:5(5Z,8Z,11Z,14Z,17Z)/22:2(13Z,16Z)/22:2(13Z,16Z)) + Coenzyme A
DG(20:5(5Z,8Z,11Z,14Z,17Z)/22:2(13Z,16Z)/0:0) + Adrenoyl-CoA => TG(20:5(5Z,8Z,11Z,14Z,17Z)/22:2(13Z,16Z)/22:4(7Z,10Z,13Z,16Z)) + Coenzyme A
DG(20:5(5Z,8Z,11Z,14Z,17Z)/22:2(13Z,16Z)/0:0) + Osbondoyl-CoA => TG(20:5(5Z,8Z,11Z,14Z,17Z)/22:2(13Z,16Z)/22:5(4Z,7Z,10Z,13Z,16Z)) + Coenzyme A
DG(20:5(5Z,8Z,11Z,14Z,17Z)/22:2(13Z,16Z)/0:0) + Clupanodonoyl-CoA => TG(20:5(5Z,8Z,11Z,14Z,17Z)/22:2(13Z,16Z)/22:5(7Z,10Z,13Z,16Z,19Z)) + Coenzyme A
DG(20:5(5Z,8Z,11Z,14Z,17Z)/22:2(13Z,16Z)/0:0) + Docosahexaenoyl-CoA => TG(20:5(5Z,8Z,11Z,14Z,17Z)/22:2(13Z,16Z)/22:6(4Z,7Z,10Z,13Z,16Z,19Z)) + Coenzyme A
DG(20:5(5Z,8Z,11Z,14Z,17Z)/22:2(13Z,16Z)/0:0) + Tetracosanoyl-CoA   => TG(20:5(5Z,8Z,11Z,14Z,17Z)/22:2(13Z,16Z)/24:0) + Coenzyme A
DG(20:5(5Z,8Z,11Z,14Z,17Z)/22:2(13Z,16Z)/0:0) + Nervonoyl-CoA => TG(20:5(5Z,8Z,11Z,14Z,17Z)/22:2(13Z,16Z)/24:1(15Z)) + Coenzyme A
DG(20:5(5Z,8Z,11Z,14Z,17Z)/22:4(7Z,10Z,13Z,16Z)/0:0) + Adrenoyl-CoA => TG(20:5(5Z,8Z,11Z,14Z,17Z)/22:4(7Z,10Z,13Z,16Z)/22:4(7Z,10Z,13Z,16Z)) + Coenzyme A
DG(20:5(5Z,8Z,11Z,14Z,17Z)/22:4(7Z,10Z,13Z,16Z)/0:0) + Osbondoyl-CoA => TG(20:5(5Z,8Z,11Z,14Z,17Z)/22:4(7Z,10Z,13Z,16Z)/22:5(4Z,7Z,10Z,13Z,16Z)) + Coenzyme A
DG(20:5(5Z,8Z,11Z,14Z,17Z)/22:4(7Z,10Z,13Z,16Z)/0:0) + Clupanodonoyl-CoA => TG(20:5(5Z,8Z,11Z,14Z,17Z)/22:4(7Z,10Z,13Z,16Z)/22:5(7Z,10Z,13Z,16Z,19Z)) + Coenzyme A
DG(20:5(5Z,8Z,11Z,14Z,17Z)/22:4(7Z,10Z,13Z,16Z)/0:0) + Docosahexaenoyl-CoA => TG(20:5(5Z,8Z,11Z,14Z,17Z)/22:4(7Z,10Z,13Z,16Z)/22:6(4Z,7Z,10Z,13Z,16Z,19Z)) + Coenzyme A
DG(20:5(5Z,8Z,11Z,14Z,17Z)/22:4(7Z,10Z,13Z,16Z)/0:0) + Tetracosanoyl-CoA   => TG(20:5(5Z,8Z,11Z,14Z,17Z)/22:4(7Z,10Z,13Z,16Z)/24:0) + Coenzyme A